One subsystem of ECOR50_model (tsuruubi/ECORMA), a genome-scale metabolic model of an organism or community that the file does not name: 8 reactions and 10 genes.
The model file names no subsystems; reactions are grouped by the subsystem or pathway that their identifiers have in BiGG, VMH, KEGG or MetaCyc, so a group may be only a fragment of its pathway.

reaction | equation | compartment | EC | gene rule | PMID
Isocitrate lyase | Isocitrate → Glyoxylate + Succinate | cytosol | 4.1.3.1 | ECOR50_cds_4816 | -
Malate synthase | Acetyl-CoA + Glyoxylate + H2O → Coenzyme A + H+ + L-Malate | cytosol | 2.3.3.9 | ECOR50_cds_1134 or ECOR50_cds_4817 | -
Malic enzyme (NAD) | L-Malate + Nicotinamide adenine dinucleotide → CO2 + Nicotinamide adenine dinucleotide - reduced + Pyruvate | cytosol | 1.1.1.38, 1.1.1.39 | ECOR50_cds_4808 | -
Malic enzyme (NADP) | L-Malate + Nicotinamide adenine dinucleotide phosphate → CO2 + Nicotinamide adenine dinucleotide phosphate - reduced + Pyruvate | cytosol | 1.1.1.40 | ECOR50_cds_2329 | -
Inorganic diphosphatase | H2O + Diphosphate → H+ + 2 Phosphate | cytosol | 3.6.1.1 | ECOR50_cds_2371 or ECOR50_cds_2761 or ECOR50_cds_3863 | -
Inorganic triphosphatase | H2O + Inorganic triphosphate → H+ + Phosphate + Diphosphate | cytosol | 3.6.1.25 | ECOR50_cds_2371 or ECOR50_cds_2761 | -
Phosphoenolpyruvate carboxylase | CO2 + H2O + Phosphoenolpyruvate → H+ + Oxaloacetate + Phosphate | cytosol | 4.1.1.31 | ECOR50_cds_3955 | -
Phosphoenolpyruvate carboxykinase | ATP + Oxaloacetate → ADP + CO2 + Phosphoenolpyruvate | cytosol | 4.1.1.49 | ECOR50_cds_1234 | -

Subsystem: Anaplerotic Reactions